One subsystem of AGORA2 Escherichia coli P0298942 3, a genome-scale metabolic model of Escherichia coli P0298942 3, version 2.01: 11 reactions and 13 genes.

1. Acetoacetyl Coenzyme A:Acetate Coa-Transferase, EC 6.2.1.16
   Acetoacetate + ATP + CoA => Acetoacetyl-CoA + AMP + Diphosphate  (cytosol)
   Genes: unknown gene and ECP02989423_RS09975

2. Methylmalonyl-CoA mutase, EC 5.4.99.2
   Succinyl-CoA <=> (R)-methylmalonyl-CoA(5-)  (cytosol)
   Genes: ECP02989423_RS15790

3. 2-Oxobutanoate formate lyase, EC 2.3.1.54
   2-Oxobutanoate + CoA => Formate + Propanoyl-CoA  (cytosol)
   Genes: (ECP02989423_RS17990 or ECP02989423_RS22430 or ECP02989423_RS04705) or ECP02989423_RS17990

4. 2-Methylcitrate Synthase, EC 2.3.3.5
   H2O + Oxaloacetate + Propanoyl-CoA => 2-methylcitrate(3-) + CoA + H+  (cytosol)
   Genes: ECP02989423_RS01690

5. 2-methylcitrate dehydratase, EC 4.2.1.79
   2-methylcitrate(3-) => (Z)-but-2-ene-1,2,3-tricarboxylate + H2O  (cytosol)
   Genes: ECP02989423_RS01695

6. 2-methylisocitrate dehydratase, EC 4.2.1.99
   (Z)-but-2-ene-1,2,3-tricarboxylate + H2O => (2S,3R)-3-hydroxybutane-1,2,3-tricarboxylate  (cytosol)

7. methylisocitrate lyase, EC 4.1.3.30
   (2S,3R)-3-hydroxybutane-1,2,3-tricarboxylate <=> Pyruvate + Succinate  (cytosol)
   Genes: ECP02989423_RS01685

8. Phosphate acetyltransferase, EC 2.3.1.8
   phosphate + Propanoyl-CoA => CoA + Propanoyl phosphate  (cytosol)
   Genes: ECP02989423_RS12775

9. Propionate kinase, EC 2.7.2.1
   ADP + Propanoyl phosphate <=> ATP + Propionate  (cytosol)
   Genes: (ECP02989423_RS17995 or ECP02989423_RS12770) or ECP02989423_RS17995

10. Acetate Coenzyme A Ligase (ADP-Forming), EC 6.2.1.13
   ATP + CoA + Propionate => ADP + phosphate + Propanoyl-CoA  (cytosol)
   Genes: ECP02989423_RS22985 and ECP02989423_RS01700

11. Acetyl Coenzyme A Synthase (Propionate), EC 6.2.1.17
   ATP + CoA + Propionate => AMP + Propanoyl-CoA + Diphosphate  (cytosol)
   Genes: ECP02989423_RS01700

Genes: ECP02989423_RS09975, ECP02989423_RS22985, ECP02989423_RS01700, ECP02989423_RS01695, ECP02989423_RS01685, ECP02989423_RS01690, ECP02989423_RS15790, ECP02989423_RS17990, ECP02989423_RS22430, ECP02989423_RS04705, ECP02989423_RS17995, ECP02989423_RS12770, ECP02989423_RS12775

Subsystem: Propanoate metabolism